Rhodopseudomonas palustris CGA009 (jmcamza/biotech-strains-gems): Murein Biosynthesis
Organism: Rhodopseudomonas palustris CGA009
12 reactions and 8 genes.
The model file names no subsystems; reactions are grouped by the subsystem or pathway that their identifiers have in BiGG, VMH, KEGG or MetaCyc, so a group may be only a fragment of its pathway.

- H2O + Two linked disacharide pentapeptide and tripeptide murein units (uncrosslinked, middle of chain) => D-Alanine + Two linked disacharide tetrapeptide and tripeptide murein units (uncrosslinked, middle of chain) in the periplasm. Murein D,D-carboxypeptidase (murein5p3p) (periplasm) (EC 3.4.16.4), encoded by I8G32_RS14270 or I8G32_RS21985.
- H2O + Two linked disacharide tetrapeptide and tripeptide murein units (uncrosslinked, middle of chain) => D-Alanine + Two linked disacharide tripeptide murein units (uncrosslinked, middle of chain) in the periplasm. Murein L,D-carboxypeptidase (murein4p3p) (periplasm) (EC 3.4.17.13), no gene assigned.
- 2 Undecaprenyl-diphospho-N-acetylmuramoyl-(N-acetylglucosamine)-L-ala-D-glu-meso-2,6-diaminopimeloyl-D-ala-D-ala [cytosol] => 2 H+ [cytosol] + 2 Undecaprenyl diphosphate [cytosol] + Two linked disacharide pentapeptide murein units (uncrosslinked, middle of chain) [periplasm]. Murein polymerizing transglycosylase, encoded by I8G32_RS12590 or pbpC or I8G32_RS18210 or I8G32_RS02995 or (pbpC and murJ).
- Two linked disacharide pentapeptide murein units (uncrosslinked, middle of chain) => D-Alanine + Two disacharide linked murein units, pentapeptide crosslinked tetrapeptide (A2pm->D-ala) (middle of chain) in the periplasm. Murein crosslinking transpeptidase 1A:(A2pm->D-ala) (periplasm), no gene assigned.
- H2O + Two disacharide linked murein units, pentapeptide crosslinked tetrapeptide (A2pm->D-ala) (middle of chain) => D-Alanine + Two disacharide linked murein units, tetrapeptide corsslinked tetrapeptide (A2pm->D-ala) (middle of chain) in the periplasm. Murein D,D-carboxypeptidase (murein5px4p) (periplasm) (EC 3.4.16.4), encoded by I8G32_RS14270 or I8G32_RS21985.
- Two linked disacharide pentapeptide murein units (uncrosslinked, middle of chain) => D-Alanyl-D-alanine + Two disacharide linked murein units, pentapeptide corsslinked tripeptide (A2pm->A2pm) (middle of chain) in the periplasm. Murein crosslinking transpeptidase 1B:(A2pm->A2pm) (periplasm), no gene assigned.
- H2O + Two linked disacharide pentapeptide murein units (uncrosslinked, middle of chain) => D-Alanine + Two linked disacharide pentapeptide and tetrapeptide murein units (uncrosslinked, middle of chain) in the periplasm. Murein D,D-carboxypeptidase (murein5p5p) (periplasm) (EC 3.4.16.4), encoded by I8G32_RS14270 or I8G32_RS21985.
- H2O + Two linked disacharide pentapeptide and tetrapeptide murein units (uncrosslinked, middle of chain) => D-Alanine + Two linked disacharide tetrapeptide murein units (uncrosslinked, middle of chain) in the periplasm. Murein D,D-carboxypeptidase (murein5p4p) (periplasm) (EC 3.4.16.4), encoded by I8G32_RS14270 or I8G32_RS21985.
- H2O + Two linked disacharide tetrapeptide murein units (uncrosslinked, middle of chain) => D-Alanine + Two linked disacharide tetrapeptide and tripeptide murein units (uncrosslinked, middle of chain) in the periplasm. Murein L,D-carboxypeptidase (murein4p4p) (periplasm) (EC 3.4.17.13), no gene assigned.
- Undecaprenyl-diphospho-N-acetylmuramoyl-(N-acetylglucosamine)-L-ala-D-glu-meso-2,6-diaminopimeloyl-D-ala-D-ala [cytosol] + Two linked disacharide pentapeptide murein units (uncrosslinked, middle of chain) [periplasm] => H+ [cytosol] + Undecaprenyl diphosphate [cytosol] + Three linked disacharide pentapeptide murein units (uncrosslinked, middle of chain) [periplasm]. Murein polymerizing transglycosylase 2 (three linked units), encoded by mtgA or pbpC or (pbpC and murJ).
- Three linked disacharide pentapeptide murein units (uncrosslinked, middle of chain) => 2 D-Alanine + Three disacharide linked murein units (pentapeptide crosslinked tetrapeptide (A2pm->D-ala) tetrapeptide corsslinked tetrapeptide (A2pm->D-ala)) (middle of chain) in the periplasm. Murein crosslinking transpeptidase 1A:(A2pm->D-ala) (periplasm), no gene assigned.
- H2O + Three disacharide linked murein units (pentapeptide crosslinked tetrapeptide (A2pm->D-ala) tetrapeptide corsslinked tetrapeptide (A2pm->D-ala)) (middle of chain) => D-Alanine + Three disacharide linked murein units (tetrapeptide crosslinked tetrapeptide (A2pm->D-ala) & tetrapeptide corsslinked tetrapeptide (A2pm->D-ala)) (middle of chain) in the periplasm. Murein D,D-carboxypeptidase (murein5px4px4p) (periplasm) (EC 3.4.16.4), encoded by I8G32_RS14270 or I8G32_RS21985.